Pathway: ABC transporters - Bacillus anthracis SVA11
KEGG pathway bans02010
Organism: Bacillus anthracis SVA11 (Prokaryotes > Bacteria > Bacilli > Bacillus)
Projected from a reference pathway through KEGG orthologs, so not all of it need apply to this organism.
Class: Environmental Information Processing > Membrane transport

Interactions and regulation (reference wiring, genes placed by orthology)
Key: -> activation, -| inhibition, => induced expression, =| repressed expression, --- binding, -+- dissociation, ..> indirect effect, -/- lost interaction, ... state change.
Orthophosphate is linked to the complex of BAPAT_4310 [pstB] + BAPAT_0693 [pstA]/BAPAT_4311 [pstA] + BAPAT_0692 [pstC]/BAPAT_4312 [pstC] + BAPAT_0691 [pstS]/BAPAT_4313 [pstS] (relation type not given)
Orthophosphoric monoester is linked to the complex of BAPAT_3588 [phnC] + BAPAT_3586 [phnE]/BAPAT_3587 [phnE] + BAPAT_3589 [phnD] (relation type not given)
Teichoic acid is linked to the complex of BAPAT_5281 [tagH] + BAPAT_5282 [tagG] (relation type not given)
Alkanesulfonate is linked to the complex of BAPAT_2801 [ssuB] + BAPAT_2799 [ssuC] + BAPAT_2800 [ssuA] (relation type not given)
4-Amino-5-hydroxymethyl-2-methylpyrimidine/N-Formyl-4-amino-5-aminomethyl-2-methylpyrimidine is linked to the complex of BAPAT_0702 [thiZ] + BAPAT_0703 [thiX] + BAPAT_0704 [thiY] (relation type not given)
L-Aspartate/L-Glutamate/L-Glutamine is linked to the complex of BAPAT_0617 [peb1A] + BAPAT_0618 [peb1B]/BAPAT_0619 [peb1B] + BAPAT_0616 [peb1C] (relation type not given)
Hemine is linked to the complex of BAPAT_3118 [hrtA] + BAPAT_3119 [hrtB] (relation type not given)
Bacitracin is linked to the complex of BAPAT_0261 [bcrA] + BAPAT_0260 [bcrB] (relation type not given)
Spermidine/Putrescine is linked to the complex of BAPAT_1217 [potA] + BAPAT_1218 [potB] + BAPAT_1219 [potC] + BAPAT_1220 [potD] (relation type not given)
Fe3+ is linked to the complex of BAPAT_1256 [afuC]/BAPAT_1652 [afuC] + BAPAT_1257 [afuB]/BAPAT_1654 [afuB] + BAPAT_1254 [afuA]/BAPAT_1653 [afuA]/BAPAT_5273 [afuA] (relation type not given)
Molybdate is linked to the complex of BAPAT_0197 [modB] + BAPAT_0198 [modA] (relation type not given)
L-Cystine is linked to the complex of BAPAT_0824 [tcyC] + BAPAT_0823 [tcyB] + BAPAT_0822 [tcyA] (relation type not given)
Bacitracin is linked to the complex of BAPAT_4876 [bceA] + BAPAT_4875 [bceB] (relation type not given)
L-Arginine/L-Lysine/L-Histidine is linked to the complex of BAPAT_4197 [artP] + BAPAT_4196 [artQ] + BAPAT_4195 [artR] (relation type not given)
Maltose/Maltodextrin is linked to BAPAT_4059 [msmX] (relation type not given)
Betaine/Choline/L-Proline is linked to the complex of BAPAT_2676 [proV] + BAPAT_2675 [proW] + BAPAT_2677 [proX] (relation type not given)
Betaine/Choline/L-Proline is linked to the complex of BAPAT_2180 [opuA] + BAPAT_2181 [opuC] (relation type not given)
Galactose oligosaccharide/Cyclomaltodextrin/Maltodextrin is linked to the complex of BAPAT_4059 [msmX] + BAPAT_4054 [ganQ] + BAPAT_4055 [ganP] + BAPAT_4056 [cycB] (relation type not given)
L-Valine/L-Leucine/L-Isoleucine is linked to the complex of BAPAT_1847 [livF] + BAPAT_1846 [livG] + BAPAT_1849 [livM] + BAPAT_1848 [livH] + BAPAT_1845 [livK] (relation type not given)
Melibiose/Raffinose/Isomaltotriose is linked to BAPAT_4059 [msmX] (relation type not given)
Mannitol/D-Sorbitol is linked to BAPAT_4059 [msmX] (relation type not given)
D-Methionine is linked to the complex of BAPAT_0171 [metN]/BAPAT_0289 [metN]/BAPAT_5010 [metN] + BAPAT_0170 [metI]/BAPAT_0290 [metI]/BAPAT_5009 [metI] + BAPAT_0172 [metQ] group (BAPAT_0172 [metQ], BAPAT_0291 [metQ], BAPAT_5007 [metQ], BAPAT_5008 [metQ]) (relation type not given)
Sucrose/Maltose/alpha,alpha-Trehalose is linked to BAPAT_4059 [msmX] (relation type not given)
Oligopeptide is linked to the complex of BAPAT_1126 [oppF] + BAPAT_1125 [oppD] + BAPAT_1124 [oppC] + BAPAT_1123 [oppB] + BAPAT_0186 [oppA] group (BAPAT_0186 [oppA], BAPAT_0191 [oppA], BAPAT_1122 [oppA], BAPAT_1743 [oppA], BAPAT_1782 [oppA], BAPAT_1950 [oppA], BAPAT_2737 [oppA], BAPAT_3487 [oppA], BAPAT_3488 [oppA], BAPAT_pXO20091 [oppA]) (relation type not given)
Cellobiose is linked to BAPAT_4059 [msmX] (relation type not given)
alpha-1,5-L-Arabinobiose/alpha-1,5-L-Arabinotriose/alpha-1,5-L-Arabinotetraose is linked to BAPAT_4059 [msmX] (relation type not given)
Chitobiose is linked to BAPAT_4059 [msmX] (relation type not given)
Manganese is linked to the complex of BAPAT_3061 [mntA] + BAPAT_3060 [mntB] + BAPAT_3059 [mntC] (relation type not given)
Fe(III)hydroxamate is linked to the complex of BAPAT_4574 [fhuD] + BAPAT_4575 [fhuB] (relation type not given)
D-Glucose/D-Mannose is linked to BAPAT_4059 [msmX] (relation type not given)
Adenosine/Inosine/Uridine is linked to the complex of BAPAT_3765 [bmpA] + BAPAT_3761 [nupC] + BAPAT_3764 [nupA] + BAPAT_3762 [nupB] (relation type not given)
Zinc cation is linked to the complex of BAPAT_4322 [znuC] + BAPAT_4321 [znuB] + BAPAT_1944 [znuA]/BAPAT_pXO10195 [znuA] (relation type not given)
AI-2/D-Ribose/D-Xylose is linked to the complex of BAPAT_0645 [rbsA] + BAPAT_0646 [rbsC] + BAPAT_0647 [rbsB] (relation type not given)
Biotin is linked to BAPAT_3530 [bioY]/BAPAT_4940 [bioY] (relation type not given)
AI-2 is linked to the complex of BAPAT_2856 [lsrA] + BAPAT_2854 [lsrD] + BAPAT_2855 [lsrC] + BAPAT_2852 [lsrB] (relation type not given)
Biotin is linked to the complex of BAPAT_0138 [ecfT]/BAPAT_2538 [ecfT]/BAPAT_3221 [ecfT] + BAPAT_0136 [ecfA1] + BAPAT_3530 [bioY]/BAPAT_4940 [bioY] + BAPAT_0137 [ecfA2] (relation type not given)
sn-Glycerol 3-phosphate is linked to the complex of BAPAT_0543 [ugpC] + BAPAT_0545 [ugpE] + BAPAT_0544 [ugpA] + BAPAT_0547 [ugpB] (relation type not given)

Genes
BAPAT_2800: Sulfonate ABC transporter, sulfonate-binding protein [K15553]
BAPAT_2799: ABC transporter permease [K15554]
BAPAT_2801: Aliphatic sulfonates import ATP-binding protein ssuB [K15555; EC 7.6.2.14]
BAPAT_0704: ABC transporter, hydroxymethylpyrimidine-binding protein [K15598]
BAPAT_0703: binding-protein-dependent transport system inner membrane protein [K15599]
BAPAT_0702: ABC transporter ATP-binding protein [K15600]
BAPAT_0198: Molybdate-binding protein [K02020]
BAPAT_0197: Molybdenum ABC transporter, permease protein [K02018]
BAPAT_1254: ABC transporter substrate-binding protein [K02012]
BAPAT_1653: ABC transporter substrate-binding protein [K02012]
BAPAT_5273: Lipoprotein [K02012]
BAPAT_1257: ABC transporter permease [K02011]
BAPAT_1654: Zn-dependent hydrolase [K02011]
BAPAT_1256: ABC transporter ATP-binding protein [K02010; EC 7.2.2.7]
BAPAT_1652: ABC transporter ATP-binding protein [K02010; EC 7.2.2.7]
BAPAT_1220: Extracellular solute-binding protein family 1 precursor [K11069]
BAPAT_1219: Spermidine/putrescine ABC transporter, permease [K11070]
BAPAT_1218: Spermidine/putrescine ABC transporter, permease protein [K11071]
BAPAT_1217: spermidine/putrescine import ATP-binding protein potA [K11072; EC 7.6.2.11]
BAPAT_2677: Glycine betaine-binding protein [K02002]
BAPAT_2675: binding-protein-dependent transport system inner membrane protein [K02001]
BAPAT_2676: Glycine betaine/L-proline ABC transporter, ATP-binding protein [K02000; EC 7.6.2.9]
BAPAT_2181: glycine betaine/L-proline ABC transporter permease protein [K05845, K05846]
BAPAT_2180: Glycine betaine ABC transporter, ATP-binding protein [K05847; EC 7.6.2.9]
BAPAT_4059: sugar ABC transporter ATP-binding protein [K10112; EC 7.5.2.-]
BAPAT_4056: Maltose-maltodextrin ABC-related solute binding protein [K15770]
BAPAT_4055: Maltosaccharide ABC transporter, permease protein [K15771]
BAPAT_4054: Maltosaccharide ABC transporter, permease [K15772]
BAPAT_3765: basic membrane protein [K07335]
BAPAT_3762: ABC transporter permease [K23535]
BAPAT_3761: Inner-membrane translocator [K23536]
BAPAT_3764: ABC transporter ATP-binding protein [K23537]
BAPAT_0647: Ribose ABC transporter, periplasmic-binding protein [K10439]
BAPAT_0646: Ribose ABC transporter, permease protein [K10440]
BAPAT_0645: Ribose import ATP-binding protein rbsA [K10441; EC 7.5.2.7]
BAPAT_0644: Ribose ABC transporter protein [K06726; EC 5.4.99.62]
BAPAT_0547: Glycerol-3-phosphate ABC transporter, glycerol-3-phosphate-binding protein [K05813]
BAPAT_0544: Glycerol-3-phosphate ABC transporter, permease protein [K05814]
BAPAT_0545: Glycerol-3-phosphate ABC transporter, permease protein [K05815]
BAPAT_0543: Glycerol-3-phosphate ABC transporter, ATP-binding protein [K05816; EC 7.6.2.10]
BAPAT_0691: Phosphate-binding protein [K02040]
BAPAT_4313: phosphate ABC transporter substrate-binding protein [K02040]
BAPAT_0692: Phosphate ABC transporter, permease [K02037]
BAPAT_4312: Phosphate ABC transporter, permease protein [K02037]
BAPAT_0693: Phosphate ABC transporter, permease [K02038]
BAPAT_4311: Phosphate ABC transporter, permease protein [K02038]
BAPAT_4310: phosphate import ATP-binding protein pstB [K02036; EC 7.3.2.1]
BAPAT_3589: Phosphonate ABC transporter, phosphate-binding protein [K02044]
BAPAT_3586: Phosphonate ABC transporter, permease [K02042]
BAPAT_3587: Phosphonate ABC transporter, permease protein [K02042]
BAPAT_3588: Phosphonates import ATP-binding protein phnC [K02041; EC 7.3.2.2]
BAPAT_0617: amino acid ABC transporter substrate-binding protein [K10039]
BAPAT_0618: Amino acid ABC transporter, permease protein [K10040]
BAPAT_0619: Amino acid ABC transporter, permease protein [K10040]
BAPAT_0616: amino acid ABC transporter ATP-binding protein [K10041; EC 7.4.2.1]
BAPAT_0822: amino acid ABC transporter substrate-binding protein [K02424]
BAPAT_0823: Amino acid ABC transporter, permease protein [K10009]
BAPAT_0824: amino acid ABC transporter ATP-binding protein [K10010; EC 7.4.2.1]
BAPAT_4197: amino acid ABC transporter substrate-binding protein [K23059]
BAPAT_4196: amino acid ABC transporter permease [K17077]
BAPAT_4195: amino acid ABC transporter ATP-binding protein [K23060; EC 7.4.2.1]
BAPAT_1845: Branched-chain amino acid ABC transporter, substrate-binding protein [K01999]
BAPAT_1848: Branched-chain amino acid ABC transporter, permease [K01997]
BAPAT_1849: Branched chain amino acid ABC transporter, permease [K01998]
BAPAT_1846: Branched-chain amino acid ABC transporter, ATP-binding protein [K01995]
BAPAT_1847: Branched-chain amino acid ABC transporter, ATP-binding protein [K01996]
BAPAT_0172: ABC transporter substrate-binding protein [K02073]
BAPAT_0291: ABC transporter substrate-binding protein [K02073]
BAPAT_5007: ABC transporter substrate-binding protein [K02073]
BAPAT_5008: ABC transporter substrate-binding protein [K02073]
BAPAT_0170: ABC transporter permease [K02072]
BAPAT_0290: ABC transporter permease [K02072]
BAPAT_5009: ABC transporter permease [K02072]
BAPAT_0171: Methionine import ATP-binding protein metN 1 [K02071]
BAPAT_0289: Methionine import ATP-binding protein metN 1 [K02071]
BAPAT_5010: Methionine import ATP-binding protein metN 3 [K02071]
BAPAT_0186: oligopeptide-binding protein OppA [K15580]
BAPAT_0191: Oligopeptide transporter, periplasmic-binding protein [K15580]
BAPAT_1122: Oligopeptide ABC transporter, oligopeptide-binding protein [K15580]
BAPAT_1743: Oligopeptide transporter, periplasmic-binding protein [K15580]
BAPAT_1782: Oligopeptide ABC transporter, substrate-binding protein [K15580]
BAPAT_1950: Oligopeptide ABC transporter, oligopeptide-binding protein [K15580]
BAPAT_2737: Oligopeptide ABC transporter, oligopeptide-binding protein [K15580]
BAPAT_3487: Oligopeptide ABC transporter, oligopeptide-binding protein [K15580]
BAPAT_3488: Extracellular solute-binding protein family 5 [K15580]
BAPAT_pXO20091: oligopeptide ABC transporter, oligopeptide-binding protein, putative [K15580]
BAPAT_1123: binding-protein-dependent transport system inner membrane protein [K15581]
BAPAT_1124: Oligopeptide ABC transporter permease [K15582]
BAPAT_1125: oligopeptide ABC transporter ATP-binding protein [K15583]
BAPAT_1126: oligopeptide ABC transporter ATP-binding protein [K10823]
BAPAT_4574: Iron compound ABC transporter, iron compound-binding protein [K23227]
BAPAT_4575: Iron compound ABC transporter, permease component [K23228]
BAPAT_3059: Manganese-binding protein [K19975]
BAPAT_3060: Manganese ABC transporter, permease [K19976]
BAPAT_3061: Metal ABC transporter, ATP-binding protein [K19973; EC 7.2.2.5]
BAPAT_1944: High-affinity zinc uptake system periplasmic-binding protein [K09815]
BAPAT_pXO10195: zinc-binding lipoprotein AcdA [K09815]
BAPAT_4321: Zinc ABC transporter, permease component [K09816]
BAPAT_4322: Cation ABC transporter, ATP-binding protein [K09817; EC 7.2.2.20]
BAPAT_3530: BioY family protein [K03523]
BAPAT_4940: BioY family protein [K03523]
BAPAT_0138: Cobalt ABC transporter, permease component [K16785]
BAPAT_2538: Cobalt transport protein [K16785]
BAPAT_3221: Cobalt ABC transporter, permease [K16785]
BAPAT_0136: Cobalt import ATP-binding protein cbiO 1 [K16786; EC 7.-.-.-]
BAPAT_0137: Cobalt import ATP-binding protein cbiO 2 [K16787; EC 7.-.-.-]
BAPAT_2852: Sugar ABC transporter, sugar-binding protein [K10555]
BAPAT_2855: Ribose ABC transporter, permease protein [K10556]
BAPAT_2854: Sugar ABC transporter, permease [K10557]
BAPAT_2856: Ribose ABC transporter, ATP-binding protein [K10558]
BAPAT_5282: Techoic acid ABC transporter, efflux permease [K09692]
BAPAT_5281: Teichoic acids export ATP-binding protein tagH [K09693; EC 7.5.2.4]
BAPAT_3119: ABC transporter permease [K09813]
BAPAT_3118: ABC transporter ATP-binding protein [K09814; EC 7.6.2.-]
BAPAT_0260: bacitracin ABC transporter permease protein [K19310]
BAPAT_0261: Bacitracin ABC transporter, ATP-binding protein [K19309]
BAPAT_4875: Efflux ABC transporter, permease protein [K11632]
BAPAT_4876: ABC transporter ATP-binding protein [K11631]
BAPAT_3738: Bacteriocin ABC transporter, permease protein subunit [K20491]
BAPAT_3737: Bacteriocin ABC transporter, permease protein subunit [K20492]
BAPAT_3739: Bacteriocin ABC transporter, ATP-binding protein [K20490]
BAPAT_5192: cell division protein FtsX [K09811]
BAPAT_5193: Cell division ATP-binding protein FtsE [K09812]
BAPAT_4124: Acetoin transport permease protein [K16919]
BAPAT_4123: ABC transporter ATP-binding protein [K16921]
BAPAT_0819: Multidrug ABC transporter, ATP-binding protein and permease component [K18889]
BAPAT_3581: ABC transporter, ATP-binding and permease component [K18889]
BAPAT_0820: ABC transporter ATP-binding protein/permease [K18890]
BAPAT_3580: ABC transporter permease [K18890]
BAPAT_1868: Multidrug resistance ABC transporter, ATP-binding and permease [K18104; EC 7.6.2.2]
BAPAT_2337: ABC transporter permease [K18887]
BAPAT_2338: Multidrug resistance ABC transporter, ATP-binding and permease component [K18888]
BAPAT_1859: ABC-type transporter, ATP-binding protein and permease component [K16012]
BAPAT_1858: ABC transporter CydDC cysteine exporter (CydDC-E) family permease/ATP-binding protein CydD [K16013]
BAPAT_2496: ABC transporter ATP-binding protein [K18231]
BAPAT_5187: Macrolide efflux pump [K18231]
BAPAT_2425: ABC transporter ATP-binding protein [K19350]
